One subsystem of AGORA2 Escherichia coli O104 H4 str LB226692, a genome-scale metabolic model of Escherichia coli O104 H4 str LB226692, version 2.01: 185 reactions and 4 genes.

1. 1-hydroxy S-ibuprofen beta-glucuronidase
   1-hydroxy S-ibuprofen-glucuronide + Water => 1-hydroxy S-ibuprofen + D-glucuronate + proton  (cytosol)
   Genes: 1040638.5.1796_56.peg

2. 1-OH-midazolam-glucuronide beta-glucuronidase
   1-OH-midazolam-glucuronide + Water => 1-OH-midazolam + D-glucuronate  (cytosol)
   Genes: 1040638.5.1796_56.peg

3. 2-hydroxy-atorvastatin-acyl-glucuronide beta-glucuronidase
   2-hydroxy-atorvastatin-acyl-glucuronide + Water => 2-hydroxy-atorvastatin-acid / ortho-hydroxy-atorvastatin acid + D-glucuronate + proton  (cytosol)
   Genes: 1040638.5.1796_56.peg

4. 2-hydroxy-atorvastatin-lactone-glucuronide beta-glucuronidase
   2-hydroxy-atorvastatin-lactone-glucuronide + Water => 2-hydroxy-atorvastatin-lactone / ortho-hydroxy-atorvastatin lactone + D-glucuronate  (cytosol)
   Genes: 1040638.5.1796_56.peg

5. 2-hydroxy-S-ibuprofen beta-glucuronidase
   2-hydroxy S-ibuprofen-glucuronide + Water => 2-hydroxy-S-ibuprofen + D-glucuronate + proton  (cytosol)
   Genes: 1040638.5.1796_56.peg

6. 2-Hydroxy Carbamazepine Glucuronide beta-glucuronidase
   2-Hydroxy Carbamazepine Glucuronide + Water => 2-Hydroxycarbamazepine + D-glucuronate  (cytosol)
   Genes: 1040638.5.1796_56.peg

7. 2-Hydroxymetronidazole Glucuronide beta-glucuronidase
   2-Hydroxymetronidazole Glucuronide + Water => 2-Hydroxymetronidazole + D-glucuronate  (cytosol)
   Genes: 1040638.5.1796_56.peg

8. 3-hydroxy S-ibuprofen beta-glucuronidase
   3-hydroxy S-ibuprofen-glucuronide + Water => 3-hydroxy S-ibuprofen + D-glucuronate + proton  (cytosol)
   Genes: 1040638.5.1796_56.peg

9. 3-Hydroxy Carbamazepine Glucuronide beta-glucuronidase
   3-Hydroxy Carbamazepine Glucuronide + Water => 3-Hydroxycarbamazepine + D-glucuronate  (cytosol)
   Genes: 1040638.5.1796_56.peg

10. 3-Hydroxydesloratadine Glucuronide beta-glucuronidase
   3-Hydroxydesloratadine Glucuronide + Water => 3-Hydroxydesloratadine + D-glucuronate  (cytosol)
   Genes: 1040638.5.1796_56.peg

11. 3-Hydroxy N-Desethylamiodarone Glucuronide (3-Hydroxy_MDEA_Glc) (M15) beta-glucuronidase
   3-Hydroxy N-Desethylamiodarone Glucuronide (3-Hydroxy_MDEA_Glc) (M15) + Water => 3-Hydroxy N-Desethylamiodarone (3-Hydroxy_MDEA) (M8) + D-glucuronate  (cytosol)
   Genes: 1040638.5.1796_56.peg

12. 3-Hydroxymorphinan O-Glucuronide beta-glucuronidase
   3-Hydroxymorphinan O-Glucuronide + Water => 3-Hydroxymorphinan + D-glucuronate  (cytosol)
   Genes: 1040638.5.1796_56.peg

13. 4-Dehydroxytempol 1-O-Glucuronide beta-glucuronidase
   4-Dehydroxytempol 1-O-Glucuronide + Water => 4-Dehydroxytempol + D-glucuronate + proton  (cytosol)
   Genes: 1040638.5.1796_56.peg

14. 4-OH-midazolam-glucuronide beta-glucuronidase
   4-OH-midazolam-glucuronide + Water => 4-OH-midazolam + D-glucuronate  (cytosol)
   Genes: 1040638.5.1796_56.peg

15. 4-Hydroxydiclofenac Glucuronide beta-glucuronidase
   4-Hydroxydiclofenac Glucuronide + Water => 4-Hydroxydiclofenac + D-glucuronate + proton  (cytosol)
   Genes: 1040638.5.1796_56.peg

16. 4-Hydroxybenzyl Ketoprofen Glucuronide beta-glucuronidase
   4-Hydroxybenzyl Ketoprofen Glucuronide + Water => 4-Hydroxybenzyl Ketoprofen + D-glucuronate + proton  (cytosol)
   Genes: 1040638.5.1796_56.peg

17. 4-Hydroxy Levamisole Glucuronide beta-glucuronidase
   4-Hydroxy Levamisole Glucuronide + Water => 4-Hydroxy Levamisole (M1) + D-glucuronate  (cytosol)
   Genes: 1040638.5.1796_56.peg

18. 4-Hydroxymethamphetamine Glucuronide beta-glucuronidase
   4-Hydroxymethamphetamine Glucuronide + Water => 4-Hydroxymethamphetamine + D-glucuronate + proton  (cytosol)
   Genes: 1040638.5.1796_56.peg

19. 4-Hydroxypropranolol Glucuronide beta-glucuronidase
   4-Hydroxypropranolol Glucuronide + Water => 4-Hydroxypropanolol + D-glucuronate  (cytosol)
   Genes: 1040638.5.1796_56.peg

20. 4-Hydroxy Triazolam Glucuronide beta-glucuronidase
   4-Hydroxy Triazolam Glucuronide + Water => 4-Hydroxytriazolam + D-glucuronate  (cytosol)
   Genes: 1040638.5.1796_56.peg

21. 4-Hydroxyvoriconazole Glucuronide beta-glucuronidase
   4-Hydroxyvoriconazole Glucuronide + Water => 4-Hydroxyvoriconazole + D-glucuronate + proton  (cytosol)
   Genes: 1040638.5.1796_56.peg

22. Dihydrouracil Dehydrogenase (NADP) (5,6-dihydro-fluorouracil)
   5,6-Dihydro-5-fluorouracil + Nicotinamide adenine dinucleotide phosphate <=> 5-Fluorouracil + proton + Nicotinamide adenine dinucleotide phosphate - reduced  (cytosol)
   Genes: 1040638.5.2431_36.peg

23. 5-hydroxy-fluvastatin-glucuronide beta-glucuronidase
   5-hydroxy-fluvastatin-glucuronide + Water => 5-hydroxy-fluvastatin + D-glucuronate  (cytosol)
   Genes: 1040638.5.1796_56.peg

24. 5-Hydroxy-Sulfapyridine-O-Glucuronide beta-glucuronidase
   5-Hydroxy-Sulfapyridine-O-Glucuronide + Water => 5-Hydroxy-Sulfapyridine + D-glucuronate + proton  (cytosol)
   Genes: 1040638.5.1796_56.peg

25. 6-beta-OH-gliclazide-glucuronide beta-glucuronidase
   6-beta-OH-gliclazide-glucuronide + Water => 6-beta-OH-gliclazide + D-glucuronate  (cytosol)
   Genes: 1040638.5.1796_56.peg

26. 6-hydroxy-fluvastatin-glucuronide beta-glucuronidase
   6-hydroxy-fluvastatin-glucuronide + Water => 6-hydroxy-fluvastatin + D-glucuronate  (cytosol)
   Genes: 1040638.5.1796_56.peg

27. 7-beta-OH-gliclazide beta-glucuronidase
   7-beta-OH-gliclazide-glucuronide + Water => 7-beta-OH-gliclazide + D-glucuronate  (cytosol)
   Genes: 1040638.5.1796_56.peg

28. 7-hydroxy-Efavirenz Glucuronide beta-glucuronidase
   7-hydroxy-Efavirenz Glucuronide + Water => 7-hydroxy-Efavirenz + D-glucuronate + proton  (cytosol)
   Genes: 1040638.5.1796_56.peg

29. 8 14-Dihydroxyefavirenz Glucuronide beta-glucuronidase
   8,14-Dihydroxyefavirenz Glucuronide + Water => 8,14-Dihydroxyefavirenz + D-glucuronate + proton  (cytosol)
   Genes: 1040638.5.1796_56.peg

30. 8-hydroxy-Efavirenz Glucuronide beta-glucuronidase
   8-hydroxy-Efavirenz Glucuronide + Water => 8-hydroxy-Efavirenz + D-glucuronate + proton  (cytosol)
   Genes: 1040638.5.1796_56.peg

31. 5-aminosalicylic acid acetylation
   5-Aminosalicylic Acid (Mesalamine) + Acetyl-CoA => N-Acetyl-5-Aminosalicylic Acid + Coenzyme A  (cytosol)
   Genes: 1040638.5.1653_48.peg

32. Acetaminophen glucuronide beta-glucuronidase
   Acetaminophen glucuronide + Water => acetaminophen/ paracetamol + D-glucuronate  (cytosol)
   Genes: 1040638.5.1796_56.peg

33. Acetaminophen Glucuronide beta-glucuronidase
   Acetaminophen Glucuronide + Water => acetaminophen/ paracetamol + D-glucuronate  (cytosol)
   Genes: 1040638.5.1796_56.peg

34. Acetyl 4-Aminobenzoylglycine Glucuronide beta-glucuronidase
   Acetyl 4-Aminobenzoylglycine Glucuronide + Water => Acetyl 4-Aminobenzoylglycine + D-glucuronate  (cytosol)
   Genes: 1040638.5.1796_56.peg

35. Glycerone Phosphate Phosphohydrolase (Fostamatinib), periplasmatic
   O2 [periplasm] + R788 (Fostamatinib) [periplasm] => Carbon dioxide [periplasm] + proton [cytosol] + hydrogenphosphate [cytosol] + R406 [periplasm]

36. 4-Hydroxyalprazolam Glucuronide beta-glucuronidase
   4-Hydroxyalprazolam Glucuronide + Water => 4-Hydroxyalprazolam + D-glucuronate  (cytosol)
   Genes: 1040638.5.1796_56.peg

37. Alpha-Hydroxyalprazolam Glucuronide beta-glucuronidase
   Alpha-Hydroxyalprazolam Glucuronide + Water => Alpha-Hydroxyalprazolam + D-glucuronate  (cytosol)
   Genes: 1040638.5.1796_56.peg

38. Desmethylalfentanil Glucuronide (AM14 Glucuronide) beta-glucuronidase
   Desmethylalfentanil Glucuronide (AM14 Glucuronide) + Water => Desmethylalfentanil (AM14) + D-glucuronate + proton  (cytosol)
   Genes: 1040638.5.1796_56.peg

39. AM1c-glucuronide (cyclosporine) beta-glucuronidase
   AM1c-glucuronide (cyclosporine) + Water => AM1c (cyclosporine) + D-glucuronate  (cytosol)
   Genes: 1040638.5.1796_56.peg

40. N-(4-Hydroxyphenyl)Propanamide Glucuronide (AM5 Glucuronide) beta-glucuronidase
   N-(4-Hydroxyphenyl)Propanamide Glucuronide (AM5 Glucuronide) + Water => N-(4-Hydroxyphenyl)Propanamide (AM5) + D-glucuronate + proton  (cytosol)
   Genes: 1040638.5.1796_56.peg

41. Desmethylnoralfentanil Glucuronide (AM6 Glucuronide) beta-glucuronidase
   Desmethylnoralfentanil Glucuronide (AM6 Glucuronide) + Water => Desmethylnoralfentanil (AM6) + D-glucuronate + proton  (cytosol)
   Genes: 1040638.5.1796_56.peg

42. Carboxylamiodarone Glucuronide (M19) beta-glucuronidase
   Carboxylamiodarone Glucuronide (M19) + Water => Carboxylamiodarone (M12) + D-glucuronate + proton  (cytosol)
   Genes: 1040638.5.1796_56.peg

43. Amiodarone Glucuronide (M16) beta-glucuronidase
   Amiodarone Glucuronide (M16) + Water => Amiodarone + D-glucuronate + proton  (cytosol)
   Genes: 1040638.5.1796_56.peg

44. Amantadine M6 Glucuronide beta-glucuronidase
   Amantadine M6 Glucuronide + Water => Oxidation Product Of M3 M6 + D-glucuronate  (cytosol)
   Genes: 1040638.5.1796_56.peg

45. 4-Aminobenzoylglycine Glucuronide beta-glucuronidase
   4-Aminobenzoylglycine Glucuronide + Water => 4-Aminobenzoylglycine + D-glucuronate  (cytosol)
   Genes: 1040638.5.1796_56.peg

46. atorvastatin-acyl-glucuronide / G2 beta-glucuronidase
   atorvastatin-acyl-glucuronide / G2 => atorvastatin-lactone + D-glucuronate  (cytosol)
   Genes: 1040638.5.1796_56.peg

47. atorvastatin-ether-glucuronide -G1 beta-glucuronidase
   atorvastatin-ether-glucuronide -G1 + 2 Water => atorvastatin-acid + 2 D-glucuronate  (cytosol)
   Genes: 1040638.5.1796_56.peg

48. atorvastatin-lactone-ether-glucuronide / G3 beta-glucuronidase
   atorvastatin-lactone-ether-glucuronide / G3 + Water => atorvastatin-lactone + D-glucuronate  (cytosol)
   Genes: 1040638.5.1796_56.peg

49. Bis-(P-Hydroxy-Phenyl)-Pyridyl-2-Methane Glucuronide beta-glucuronidase
   Bis-(P-Hydroxy-Phenyl)-Pyridyl-2-Methane Glucuronide + Water => (Bis-(P-Hydroxyphenyl)-Pyridyl-2-Methane + D-glucuronate + proton  (cytosol)
   Genes: 1040638.5.1796_56.peg

50. BILR M10 beta-glucuronidase
   BILR M10 + Water => BILR 355 + D-glucuronate + proton  (cytosol)
   Genes: 1040638.5.1796_56.peg

51. BILR M12 beta-glucuronidase
   BILR M12 + Water => BILR M7 + D-glucuronate + proton  (cytosol)
   Genes: 1040638.5.1796_56.peg

52. BILR M15 beta-glucuronidase
   BILR M15 + Water => BILR M14 + D-glucuronate + proton  (cytosol)
   Genes: 1040638.5.1796_56.peg

53. BILR M16 beta-glucuronidase
   BILR M16 + Water => BILR 355 + D-glucuronate + proton  (cytosol)
   Genes: 1040638.5.1796_56.peg

54. Bosentan Glucuronide beta-glucuronidase
   Bosentan Glucuronide + Water => Bosentan + D-glucuronate + proton  (cytosol)
   Genes: 1040638.5.1796_56.peg

55. Benzoic Acid Glucuronide beta-glucuronidase
   Benzoic Acid Glucuronide + Water => benzoate + D-glucuronate + proton  (cytosol)
   Genes: 1040638.5.1796_56.peg

56. Chloramphenicol Microbiota nitroreduction, periplasmatic
   Chloramphenicol [periplasm] + proton [cytosol] + Nicotinamide adenine dinucleotide phosphate - reduced [cytosol] <=> Water [cytosol] + Nicotinamide adenine dinucleotide phosphate [cytosol] + Nitrosochloramphenicol [periplasm]

57. S-carboxy ibuprofen beta-glucuronidase
   S-carboxy ibuprofen glucuronide + Water => S-carboxy ibuprofen + D-glucuronate + proton  (cytosol)
   Genes: 1040638.5.1796_56.peg

58. Carbamazepine Glucuronide beta-glucuronidase
   Carbamazepine Glucuronide + Water => Carbamazepine + D-glucuronate  (cytosol)
   Genes: 1040638.5.1796_56.peg

59. Cytochrome Cbb3 oxidase (Ubiquinol), periplasmatic
   4 proton [cytosol] + 0.5 O2 [cytosol] + Ubiquinol-8 [cytosol] => Water [cytosol] + 4 proton [periplasm] + Ubiquinone-8 [cytosol]

60. CD6168 Glucuronide beta-glucuronidase
   CD6168 Glucuronide + Water => CD6168 + D-glucuronate + 2 proton  (cytosol)
   Genes: 1040638.5.1796_56.peg

61. Chloramphenicol 3-Glucuronide beta-glucuronidase
   Chloramphenicol 3-Glucuronide + Water => Chloramphenicol + D-glucuronate  (cytosol)
   Genes: 1040638.5.1796_56.peg

62. Carboxycelecoxib Glucuronide beta-glucuronidase
   Carboxycelecoxib Glucuronide + Water => Carboxycelecoxib + D-glucuronate + proton  (cytosol)
   Genes: 1040638.5.1796_56.peg

63. Celecoxib Glucuronide beta-glucuronidase
   Celecoxib Glucuronide + Water => Celecoxib + D-glucuronate  (cytosol)
   Genes: 1040638.5.1796_56.peg

64. Clopidogrel Acyl-Beta-D-Glucuronide beta-glucuronidase
   Clopidogrel Acyl-Beta-D-Glucuronide + Water => Clopidogrel Carboxylic Acid + D-glucuronate  (cytosol)
   Genes: 1040638.5.1796_56.peg

65. cerivastatin-M1-glucuronide beta-glucuronidase
   cerivastatin-M1-glucuronide + Water => cerivastatin-M1 + D-glucuronate  (cytosol)
   Genes: 1040638.5.1796_56.peg

66. cerivastatin-M23-glucuronide beta-glucuronidase
   cerivastatin-M23-glucuronide + Water => cerivastatin-M23 + D-glucuronate  (cytosol)
   Genes: 1040638.5.1796_56.peg

67. Clonazepam Microbiota nitroreduction, periplasmatic
   Clonazepam [periplasm] + 3 proton [cytosol] + 3 Nicotinamide adenine dinucleotide phosphate - reduced [cytosol] <=> 7-Aminoclonazepam [periplasm] + 2 Water [cytosol] + 3 Nicotinamide adenine dinucleotide phosphate [cytosol]

68. Deaminated Amiodarone Glucuronide (M14) beta-glucuronidase
   Deaminated Amiodarone Glucuronide (M14) + Water => Deaminated Amiodarone (M5) + D-glucuronate  (cytosol)
   Genes: 1040638.5.1796_56.peg

69. Diclofenac Acyl Glucuronide beta-glucuronidase
   Diclofenac Acyl Glucuronide + Water => Diclofenac + D-glucuronate + proton  (cytosol)
   Genes: 1040638.5.1796_56.peg

70. Di-N-Desethylamiodarone Glucuronide Conjugate (DDEA_Glc) beta-glucuronidase
   Di-N-Desethylamiodarone Glucuronide Conjugate (DDEA_Glc) + Water => Di-N-Desethylamiodarone (DDEA) + D-glucuronate  (cytosol)
   Genes: 1040638.5.1796_56.peg

71. Desmethylastemozole Glucuronide beta-glucuronidase
   Desmethylastemozole Glucuronide + Water => Desmethylastemizole + D-glucuronate  (cytosol)
   Genes: 1040638.5.1796_56.peg

72. Digoxin 16-Glucuronide beta-glucuronidase
   Digoxin 16-Glucuronide + Water => Digoxin + D-glucuronate + proton  (cytosol)
   Genes: 1040638.5.1796_56.peg

73. Deleobuvir Glucuronide beta-glucuronidase
   Deleobuvir Glucuronide + Water => Deleobuvir + D-glucuronate + 2 proton  (cytosol)
   Genes: 1040638.5.1796_56.peg

74. Donepezil Metabolite M11 beta-glucuronidase
   Donepezil Metabolite M11 + Water => 6-O-Desmethyldonepezil + D-glucuronate  (cytosol)
   Genes: 1040638.5.1796_56.peg

75. Donepezil Metabolite M12 beta-glucuronidase
   Donepezil Metabolite M12 + Water => 5-O-Desmethyl Donepezil + D-glucuronate  (cytosol)
   Genes: 1040638.5.1796_56.peg

76. Donepezil Metabolite M13 beta-glucuronidase
   Donepezil Metabolite M13 + Water => Donepezil Metabolite M9 + D-glucuronate  (cytosol)
   Genes: 1040638.5.1796_56.peg

77. Donepezil Metabolite M14 beta-glucuronidase
   Donepezil Metabolite M14 + Water => Donepezil Metabolite M9 + D-glucuronate  (cytosol)
   Genes: 1040638.5.1796_56.peg

78. Etravarine Dihydroxylated Glucuronide beta-glucuronidase
   Etravarine Dihydroxylated Glucuronide + Water => Etravarine Dihydroxylated (M4, M5, M6) + D-glucuronate + proton  (cytosol)
   Genes: 1040638.5.1796_56.peg

79. Dihydroxyvoriconazole Glucuronide beta-glucuronidase
   Dihydroxyvoriconazole Glucuronide + Water => Dihydroxyvoriconazole + D-glucuronate + proton  (cytosol)
   Genes: 1040638.5.1796_56.peg

80. Dextrorphan O-Glucuronide beta-glucuronidase
   Dextrorphan O-Glucuronide + Water => Dextrorphan + D-glucuronate + proton  (cytosol)
   Genes: 1040638.5.1796_56.peg

81. Efavirenz Glucuronide beta-glucuronidase
   Efavirenz Glucuronide + Water => Efavirenz + D-glucuronate + proton  (cytosol)
   Genes: 1040638.5.1796_56.peg

82. Eltrombopag Glucuronide (M2) beta-glucuronidase
   Eltrombopag Glucuronide (M2) + Water => Eltrombopag + D-glucuronate + proton  (cytosol)
   Genes: 1040638.5.1796_56.peg

83. Eltrombopag M4 (Glucuronide Conjugate) beta-glucuronidase
   Eltrombopag M4 (Glucuronide Conjugate) + Water => D-glucuronate + proton + Sb_Y (Intermediate Of M4)  (cytosol)
   Genes: 1040638.5.1796_56.peg

84. Estradiol-17-glucuronide beta-glucuronidase
   17beta-estradiol 3-glucosiduronic acid + Water => Estradiol c + D-glucuronate + proton  (cytosol)
   Genes: 1040638.5.1796_56.peg

85. Estriol-16-glucuronide beta-glucuronidase
   16-Glucuronide-estriol + Water => Estriol c + D-glucuronate + proton  (cytosol)
   Genes: 1040638.5.1796_56.peg

86. Estrone-3-glucuronide beta-glucuronidase
   estrone 3-glucosiduronic acid + Water => Estrone cytosol + D-glucuronate + proton  (cytosol)
   Genes: 1040638.5.1796_56.peg

87. Ezetimibe Glucuronide beta-glucuronidase
   Ezetimibe Glucuronide + Water => Ezetimibe + D-glucuronate  (cytosol)
   Genes: 1040638.5.1796_56.peg

88. Cytosine Deaminase (5-Fluorocytosine)
   5-Fluorocytosine + Water + proton => 5-Fluorouracil + Ammonium  (cytosol)
   Genes: 1040638.5.369.peg

89. Cytosine Deaminase (5-Fluorocytosine), periplasmatic
   5-Fluorocytosine + Water + proton => 5-Fluorouracil + Ammonium  (periplasm)

90. fluvstatin-glucuronide beta-glucuronidase
   fluvstatin-glucuronide + Water => fluvastatin + D-glucuronate  (cytosol)
   Genes: 1040638.5.1796_56.peg

91. des-isopropyl-dihydro-fluvastatin-tetranor-glucuronide beta-glucuronidase
   des-isopropyl-dihydro-fluvastatin-tetranor-glucuronide + Water => des-isopropyl-dihydro-fluvastatin-tetranor + D-glucuronate  (cytosol)
   Genes: 1040638.5.1796_56.peg

92. Galantamine Glucuronide beta-glucuronidase
   Galantamine Glucuronide + Water => D-glucuronate + Galantamine  (cytosol)
   Genes: 1040638.5.1796_56.peg

93. Gemfibrozil 1-O-Beta-Glucuronide beta-glucuronidase
   Gemfibrozil 1-O-Beta-Glucuronide + Water => D-glucuronate + Gemfibrozil + proton  (cytosol)
   Genes: 1040638.5.1796_56.peg

94. M3 Glucuronide beta-glucuronidase
   M3 Glucuronide + Water => D-glucuronate + Gemfibrozil M3 (Benzoic Acid Metabolite) + proton  (cytosol)
   Genes: 1040638.5.1796_56.peg

95. M2 Glucuronide beta-glucuronidase
   M2 Glucuronide + Water => D-glucuronate + Gemfibrozil M2 (Benzyl Alcohol Metabolite) + proton  (cytosol)
   Genes: 1040638.5.1796_56.peg

96. M1 Glucuronide beta-glucuronidase
   M1 Glucuronide + Water => D-glucuronate + Gemfibrozil M1 (4-Ring Hydroxylated Metabolite) + proton  (cytosol)
   Genes: 1040638.5.1796_56.peg

97. glucuronide-thiomethyl-acetaminophen conjugate beta-glucuronidase
   glucuronide-thiomethyl-acetaminophen conjugate + Water => D-glucuronate + thiomethyl-conjugate-acetaminophen  (cytosol)
   Genes: 1040638.5.1796_56.peg

98. H+/K+ Gastric/Non-Gastric P-ATPase And ABC ATPase, periplasmatic, EC 3.6.3.10, 3.6.3.12
   ATP [cytosol] + Water [cytosol] + potassium [periplasm] => ADP [cytosol] + proton [periplasm] + potassium [cytosol] + hydrogenphosphate [cytosol]

99. Hesperetin 3 7-Diglucuronide beta-glucuronidase
   Water + Hesperetin 3,7-Diglucuronide => D-glucuronate + Hesperetin 7-O-Glucuronide (Aglycone Of Hesperidin)  (cytosol)
   Genes: 1040638.5.1796_56.peg

100. Hesperetin 7-O-Glucuronide (Aglycone Of Hesperidin) beta-glucuronidase
   Water + Hesperetin 7-O-Glucuronide (Aglycone Of Hesperidin) => D-glucuronate + Hesperetin  (cytosol)
   Genes: 1040638.5.1796_56.peg

101. Hesperetin 3 7-Diglucuronide beta-glucuronidase
   Water + Hesperetin 3,7-Diglucuronide => D-glucuronate + Hesperetin 3-O-Glucuronide (Aglycone Of Hesperidin)  (cytosol)
   Genes: 1040638.5.1796_56.peg

102. Hesperetin 3-O-Glucuronide (Aglycone Of Hesperidin) beta-glucuronidase
   Water + Hesperetin 3-O-Glucuronide (Aglycone Of Hesperidin) => D-glucuronate + Hesperetin  (cytosol)
   Genes: 1040638.5.1796_56.peg

103. Hesperetin 3-O-Glucuronide 7-Sulfate beta-glucuronidase
   Water + Hesperetin 3-O-Glucuronide 7-Sulfate => D-glucuronate + proton + Hesperetin 7-O-Sulfate  (cytosol)
   Genes: 1040638.5.1796_56.peg

104. Hesperetin 7-O-Glucuronide 3-Sulfate beta-glucuronidase
   Water + Hesperetin 7-O-Glucuronide 3-Sulfate => D-glucuronate + proton + Hesperetin 3-O-Sulfate  (cytosol)
   Genes: 1040638.5.1796_56.peg

105. ibuprofen acyl glucuronide beta-glucuronidase
   Water + ibuprofen acyl glucuronide => D-glucuronate + proton + ibuprofen-S  (cytosol)
   Genes: 1040638.5.1796_56.peg

106. Indomethacin Glucuronide beta-glucuronidase
   Water + Indomethacin Glucuronide => D-glucuronate + proton + Indomethacin  (cytosol)
   Genes: 1040638.5.1796_56.peg

107. Indanyl Glucuronide M1 beta-glucuronidase
   Water + Indanyl Glucuronide M1 => D-glucuronate + proton + Indinavir  (cytosol)
   Genes: 1040638.5.1796_56.peg

108. 5-aminosalicylic acid acetylation
   Acetyl-CoA + Isoniazid <=> N-Acetylisoniazid + Coenzyme A  (cytosol)
   Genes: 1040638.5.1653_48.peg

109. Isosorbide 5-Mononitrate 2-Beta-D-Glucuronide beta-glucuronidase
   Water + Isosorbide 5-Mononitrate 2-Beta-D-Glucuronide => D-glucuronate + Isosorbide 5-Mononitrate  (cytosol)
   Genes: 1040638.5.1796_56.peg

110. Ketoprofen Glucuronide beta-glucuronidase
   Water + Ketoprofen Glucuronide => D-glucuronate + proton + Ketoprofen (2-(3-Benzoylphenyl)Propionic Acid)  (cytosol)
   Genes: 1040638.5.1796_56.peg

111. Losartan-N1-glucuronide beta-glucuronidase
   Water + Losartan-N1-glucuronide => D-glucuronate + proton + Losartan  (cytosol)
   Genes: 1040638.5.1796_56.peg

112. Losartan-M4 (glucuronide derivative) beta-glucuronidase
   Water + Losartan-M4 (glucuronide derivative) => D-glucuronate + proton + Losartan-E3174/ losartan-M6  (cytosol)
   Genes: 1040638.5.1796_56.peg

113. Losartan-N2-glucuronide / Losartan-M7 beta-glucuronidase
   Water + Losartan-N2-glucuronide / Losartan-M7 => D-glucuronate + proton + Losartan  (cytosol)
   Genes: 1040638.5.1796_56.peg

114. Midazolam-glucuronide beta-glucuronidase
   Water + Midazolam-Glucuronide => D-glucuronate + proton + Midazolam  (cytosol)
   Genes: 1040638.5.1796_56.peg

115. Midazolam Glucuronide beta-glucuronidase
   Water + Midazolam Glucuronide => D-glucuronate + Midazolam  (cytosol)
   Genes: 1040638.5.1796_56.peg

116. Misonidazole Glucuronide beta-glucuronidase
   Water + Misonidazole Glucuronide => D-glucuronate + Misonidazole  (cytosol)
   Genes: 1040638.5.1796_56.peg

117. Morphine 3-Glucuronide beta-glucuronidase
   Water + Morphine 3-Glucuronide => D-glucuronate + proton + Morphine  (cytosol)
   Genes: 1040638.5.1796_56.peg

118. Morphine 6-Glucuronide beta-glucuronidase
   Water + Morphine 6-Glucuronide => D-glucuronate + proton + Morphine  (cytosol)
   Genes: 1040638.5.1796_56.peg

119. Metronidazole Beta-D-Glucuronide beta-glucuronidase
   Water + Metronidazole Beta-D-Glucuronide => D-glucuronate + Metronidazole  (cytosol)
   Genes: 1040638.5.1796_56.peg

120. Nisoldipine (M5) Glucuronide beta-glucuronidase
   Water + Nisoldipine (M5) Glucuronide => D-glucuronate + proton + Nisoldipine (M5)  (cytosol)
   Genes: 1040638.5.1796_56.peg

121. Norverapamil Glucuronide beta-glucuronidase
   Water + proton + Norverapamil Glucuronide => D-glucuronate + Norverapamil  (cytosol)
   Genes: 1040638.5.1796_56.peg

122. beta-glucuronidase reaction product export Norverapamil, periplasmatic
   Norverapamil [cytosol] => Norverapamil [periplasm]

123. Nitrazepam Microbiota nitroreduction, periplasmatic
   3 proton [periplasm] + 3 Nicotinamide adenine dinucleotide phosphate - reduced [cytosol] + Nitrazepam, Benzalin, Neozepam [periplasm] <=> 7-Amino Nitrozepam [periplasm] + 2 Water [periplasm] + 3 Nicotinamide adenine dinucleotide phosphate [cytosol]

124. N-Hydroxylated Phenacetin Glucuronide beta-glucuronidase
   N-Hydroxylated Phenacetin Glucuronide + Water => N-Hydroxylated Phenacetin + D-glucuronate  (cytosol)
   Genes: 1040638.5.1796_56.peg

125. O-Desmethylepigalantamine Glucuronide beta-glucuronidase
   Water + O-Desmethylepigalantamine Glucuronide => D-glucuronate + O-Desmethylepigalantamine  (cytosol)
   Genes: 1040638.5.1796_56.peg

126. O-Desmethylgalantamine Glucuronide beta-glucuronidase
   Water + O-Desmethylgalantamine Glucuronide => D-glucuronate + O-Desmethylgalantamine  (cytosol)
   Genes: 1040638.5.1796_56.peg

127. Etravarine Monohydroxylated Glucuronide (M7) beta-glucuronidase
   Water + Etravarine Monohydroxylated Glucuronide (M7) => D-glucuronate + proton + Etravarine Monohydroxylated (M1, M2, M3)  (cytosol)
   Genes: 1040638.5.1796_56.peg

128. Phenobarbital O-Glucuronide beta-glucuronidase
   Water + Phenobarbital O-Glucuronide => D-glucuronate + P-Hydroxyphenobarbital  (cytosol)
   Genes: 1040638.5.1796_56.peg

129. 3-(3-Hydroxyphenyl)Propionate Glucuronide beta-glucuronidase
   Water + 3-(3-Hydroxyphenyl)Propionate Glucuronide => D-glucuronate + p-hydroxyphenylpropionic acid  (cytosol)
   Genes: 1040638.5.1796_56.peg

130. Phenacetin Glucuronide beta-glucuronidase
   Water + Phenacetin Glucuronide => N-Hydroxylated Phenacetin + D-glucuronate  (cytosol)
   Genes: 1040638.5.1796_56.peg

131. Probenecid Acyl Beta-D-Glucuronide beta-glucuronidase
   Water + Probenecid Acyl Beta-D-Glucuronide => D-glucuronate + proton + Probenecid  (cytosol)
   Genes: 1040638.5.1796_56.peg

132. Prontosil Glucuronide beta-glucuronidase
   Water + Prontosil Glucuronide => D-glucuronate + Prontosil  (cytosol)
   Genes: 1040638.5.1796_56.peg

133. Propranolol Glucuronide beta-glucuronidase
   Water + Propranolol Glucuronide => D-glucuronate + Propranolol  (cytosol)
   Genes: 1040638.5.1796_56.peg

134. Paroxetine Mii Glucuronide beta-glucuronidase
   Water + Paroxetine Mii Glucuronide => D-glucuronate + proton + Paroxetine Mii  (cytosol)
   Genes: 1040638.5.1796_56.peg

135. Paroxetine Mi Glucuronide beta-glucuronidase
   Water + Paroxetine Mi Glucuronide => D-glucuronate + proton + Paroxetine Mi  (cytosol)
   Genes: 1040638.5.1796_56.peg

136. pitavastatin-glucuronide beta-glucuronidase
   2 Water + pitavastatin-glucuronide => 2 D-glucuronate + 2 proton + pitavastatin  (cytosol)
   Genes: 1040638.5.1796_56.peg

137. pravastatin glucuronide beta-glucuronidase
   Water + pravastatin glucuronide => D-glucuronate + pravastatin  (cytosol)
   Genes: 1040638.5.1796_56.peg

138. Lactam N-Glucuronide Of R406 beta-glucuronidase
   Water + Lactam N-Glucuronide Of R406 => D-glucuronate + proton + R406  (cytosol)
   Genes: 1040638.5.1796_56.peg

139. Glucuronide R529 beta-glucuronidase
   Water + Glucuronide R529 => D-glucuronate + proton + R529  (cytosol)
   Genes: 1040638.5.1796_56.peg

140. Regorafenib-glucuronide beta-glucuronidase
   Water + regorafenib-N-ß-glucuronide => D-glucuronate + proton + Regorafenib  (cytosol)
   Genes: 1040638.5.1796_56.peg

141. Repaglinide Acyl-Beta-D-Glucuronide beta-glucuronidase
   Water + Repaglinide Acyl-Beta-D-Glucuronide => D-glucuronate + proton + Repaglinide  (cytosol)
   Genes: 1040638.5.1796_56.peg

142. SKF 104557 Carbamyl Glucuronide beta-glucuronidase
   Water + SKF 104557 Carbamyl Glucuronide => Carbon dioxide + D-glucuronate + proton + SKF 104557 (N-Despropyl Ropinirole)  (cytosol)
   Genes: 1040638.5.1796_56.peg

143. SKF 96990 Glucuronide beta-glucuronidase
   Water + SKF 96990 Glucuronide => D-glucuronate + SKF 96990  (cytosol)
   Genes: 1040638.5.1796_56.peg

144. SKF 89124 Glucuronide beta-glucuronidase
   Water + SKF 89124 Glucuronide => D-glucuronate + Hydroxy Ropinirole  (cytosol)
   Genes: 1040638.5.1796_56.peg

145. rosuvastatin-glucuronide beta-glucuronidase
   2 Water + rosuvastatin-glucuronide => 2 D-glucuronate + 2 proton + rosuvastatin  (cytosol)
   Genes: 1040638.5.1796_56.peg

146. R-6-Hydroxywarfarin Glucuronate beta-glucuronidase
   R-6-Hydroxywarfarin Glucuronate + Water => R-6-Hydroxywarfarin + D-glucuronate + 2 proton  (cytosol)
   Genes: 1040638.5.1796_56.peg

147. R-7-Hydroxy Warfarin Glucuronate beta-glucuronidase
   R-7-Hydroxy Warfarin Glucuronate + Water => R-7-Hydroxywarfarin + D-glucuronate + 2 proton  (cytosol)
   Genes: 1040638.5.1796_56.peg

148. R-8-Hydroxywarfarin Glucuronate beta-glucuronidase
   R-8-Hydroxywarfarin Glucuronate + Water => R-8-Hydroxywarfarin + D-glucuronate + 2 proton  (cytosol)
   Genes: 1040638.5.1796_56.peg

149. SCH 488128 beta-glucuronidase
   Water + SCH 488128 => Ezetimibe + D-glucuronate  (cytosol)
   Genes: 1040638.5.1796_56.peg

150. SCH 57871 Glucuronide beta-glucuronidase
   Water + SCH 57871 Glucuronide => D-glucuronate + SCH 57871  (cytosol)
   Genes: 1040638.5.1796_56.peg

151. Selenate reductase (2-demethylmenaquinone), periplasmatic
   2-Demethylmenaquinol 8 [cytosol] + selenate [periplasm] => 2-Demethylmenaquinone 8 [cytosol] + Water [periplasm] + selenite [periplasm]

152. Selenate reductase (Menaquinol), periplasmatic
   Menaquinol 8 [cytosol] + selenate [periplasm] => Water [periplasm] + Menaquinone 8 [cytosol] + selenite [periplasm]

153. Nw 1689 Acyl Glucuronide beta-glucuronidase
   Water + Nw 1689 Acyl Glucuronide => D-glucuronate + proton + Nw 1689 (N-Dealkylated Safinamide)  (cytosol)
   Genes: 1040638.5.1796_56.peg

154. Sulfathiazole Glucuronide beta-glucuronidase
   Water + Sulfathiazole Glucuronide => D-glucuronate + Sulfathiazole  (cytosol)
   Genes: 1040638.5.1796_56.peg

155. simvastatin-acyl-glucuronide beta-glucuronidase
   Water + simvastatin-acyl-glucuronide => D-glucuronate + proton + simvastatin dihydroxy acid form  (cytosol)
   Genes: 1040638.5.1796_56.peg

156. 2-Sulfamoylacetylphenol Glucuronide beta-glucuronidase
   Water + 2-Sulfamoylacetylphenol Glucuronide => D-glucuronate + proton + 2-Sulfamoylacetylphenol  (cytosol)
   Genes: 1040638.5.1796_56.peg

157. SN38 glucuronide beta-glucuronidase
   Water + SN38 glucuronide => D-glucuronate + proton + SN-38  (cytosol)
   Genes: 1040638.5.1796_56.peg

158. Sulfinpyrazone Glucuronide beta-glucuronidase
   Water + Sulfinpyrazone Glucuronide => D-glucuronate + Sulfinpyrazone  (cytosol)
   Genes: 1040638.5.1796_56.peg

159. Sulfinpyrazone Sulfone Glucuronide beta-glucuronidase
   Water + Sulfinpyrazone Sulfone Glucuronide => D-glucuronate + Sulfinpyrazone Sulfone  (cytosol)
   Genes: 1040638.5.1796_56.peg

160. Sitagliptin M3 (Ether Glucuronide Conjugate Of A Hydroxylated Derivative) beta-glucuronidase
   Water + Sitagliptin M3 (Ether Glucuronide Conjugate Of A Hydroxylated Derivative) => D-glucuronate + Sitagliptin  (cytosol)
   Genes: 1040638.5.1796_56.peg

161. Sitagliptin M4 (N-Carbomyl Glucuronide Conjugate) beta-glucuronidase
   Water + proton + Sitagliptin M4 (N-Carbomyl Glucuronide Conjugate) => Carbon dioxide + D-glucuronate + Sitagliptin  (cytosol)
   Genes: 1040638.5.1796_56.peg

162. S-4-Hydroxywarfarin Glucuronate beta-glucuronidase
   S-4-Hydroxywarfarin Glucuronate + Water => S-4-Hydroxywarfarin + D-glucuronate + 2 proton  (cytosol)
   Genes: 1040638.5.1796_56.peg

163. S-6-Hydroxywarfarin Glucuronate beta-glucuronidase
   S-6-Hydroxywarfarin Glucuronate + Water => S-6-Hydroxywarfarin + D-glucuronate + 2 proton  (cytosol)
   Genes: 1040638.5.1796_56.peg

164. N-(2-Methyl-3-Chlorophenyl)-Anthranilic Acid beta-glucuronidase
   Water + N-(2-Methyl-3-Chlorophenyl)-Anthranilic Acid => D-glucuronate + proton + Tolfenamic Acid  (cytosol)
   Genes: 1040638.5.1796_56.peg

165. Troglitazone Glucuronide beta-glucuronidase
   Water + Troglitazone Glucuronide => D-glucuronate + Troglitazone  (cytosol)
   Genes: 1040638.5.1796_56.peg

166. NAD(P) transhydrogenase, periplasmatic, EC 1.6.1.1
   2 proton [periplasm] + Nicotinamide adenine dinucleotide - reduced [cytosol] + Nicotinamide adenine dinucleotide phosphate [cytosol] => 2 proton [cytosol] + Nicotinamide adenine dinucleotide [cytosol] + Nicotinamide adenine dinucleotide phosphate - reduced [cytosol]

167. N-(2-Hydroxymethyl-3-Chlorophenyl)-Anthranilic Acid beta-glucuronidase
   Water + N-(2-Hydroxymethyl-3-Chlorophenyl)-Anthranilic Acid => D-glucuronate + proton + Tolfenamic Acid 2  (cytosol)
   Genes: 1040638.5.1796_56.peg

168. N-(2-Hydroxymethyl-3-Chloro-4-Hydroxyphenyl)-Anthranilic Acid beta-glucuronidase
   Water + N-(2-Hydroxymethyl-3-Chloro-4-Hydroxyphenyl)-Anthranilic Acid => D-glucuronate + proton + Tolfenamic Acid 2A  (cytosol)
   Genes: 1040638.5.1796_56.peg

169. N-(2-Formyl-3-Chlorophenyl) Anthranilic Acid beta-glucuronidase
   Water + N-(2-Formyl-3-Chlorophenyl) Anthranilic Acid => D-glucuronate + proton + Tolfenamic Acid 3  (cytosol)
   Genes: 1040638.5.1796_56.peg

170. Tolfenamic Acid M4A beta-glucuronidase
   Water + Tolfenamic Acid M4A => D-glucuronate + proton + Tolfenamic Acid 1A  (cytosol)
   Genes: 1040638.5.1796_56.peg

171. N-(2-Methyl-3- Chloro-4-Hydroxyphenyl)-Anthranilic Acid beta-glucuronidase
   Water + N-(2-Methyl-3- Chloro-4-Hydroxyphenyl)-Anthranilic Acid => D-glucuronate + proton + Tolfenamic Acid 1A  (cytosol)
   Genes: 1040638.5.1796_56.peg

172. Tolfenamic Acid M5A beta-glucuronidase
   Water + Tolfenamic Acid M5A => D-glucuronate + Tolfenamic Acid 1B  (cytosol)
   Genes: 1040638.5.1796_56.peg

173. Tolfenamic Acid M5B beta-glucuronidase
   Water + Tolfenamic Acid M5B => D-glucuronate + N-(2-Methyl-3-Chloro-5-Hydroxyphenyl)-Anthranilic Acid  (cytosol)
   Genes: 1040638.5.1796_56.peg

174. N-(2-Methyl-3-Chloro-5-Hydroxyphenyl)-Anthranilic Acid beta-glucuronidase
   Water + N-(2-Methyl-3-Chloro-5-Hydroxyphenyl)-Anthranilic Acid => D-glucuronate + proton + Tolfenamic Acid 1B  (cytosol)
   Genes: 1040638.5.1796_56.peg

175. N-(2-Carboxy-3-Chlorophenyl)-Anthranilic Acid beta-glucuronidase
   Water + N-(2-Carboxy-3-Chlorophenyl)-Anthranilic Acid => D-glucuronate + proton + Tolfenamic Acid 4  (cytosol)
   Genes: 1040638.5.1796_56.peg

176. N-(2-Methyl-3-Chloro-4-Metoxyphenyl)-Anthranilic Acid beta-glucuronidase
   Water + N-(2-Methyl-3-Chloro-4-Metoxyphenyl)-Anthranilic Acid => D-glucuronate + proton + Tolfenamic Acid 1X  (cytosol)
   Genes: 1040638.5.1796_56.peg

177. Telmisartan Glucuronide beta-glucuronidase
   Water + Telmisartan Glucuronide => D-glucuronate + proton + Telmisartan  (cytosol)
   Genes: 1040638.5.1796_56.peg

178. Tolcapone N-Acetyl Amino Glucuronide beta-glucuronidase
   Water + Tolcapone N-Acetyl Amino Glucuronide => D-glucuronate + Tolcapone N-Acetyl Amino Metabolite  (cytosol)
   Genes: 1040638.5.1796_56.peg

179. Tolcapone Amine Glucuronide beta-glucuronidase
   Water + Tolcapone Amine Glucuronide => D-glucuronate + Tolcapone Amine Derivative  (cytosol)
   Genes: 1040638.5.1796_56.peg

180. Tolcapone 3-Beta-D-Glucuronide beta-glucuronidase
   Water + Tolcapone 3-Beta-D-Glucuronide => D-glucuronate + Tolcapone  (cytosol)
   Genes: 1040638.5.1796_56.peg

181. Tempol 1-O-Glucuronide And 4-O-Glucoside beta-glucuronidase
   Water + Tempol 1-O-Glucuronide And 4-O-Glucoside => D-glucuronate + proton + Tempol 4-O-Glucoside  (cytosol)
   Genes: 1040638.5.1796_56.peg

182. Tempol 4-O-Glucuronide beta-glucuronidase
   Water + Tempol 4-O-Glucuronide => D-glucuronate + proton + Tempol Hydroxylamine  (cytosol)
   Genes: 1040638.5.1796_56.peg

183. thiomethyl-sulphoxide-acetaminophen-glucuronide beta-glucuronidase
   Water + thiomethyl-sulphoxide-acetaminophen-glucuronide => D-glucuronate + thiomethyl-sulphoxide-conjugate-acetaminophen  (cytosol)
   Genes: 1040638.5.1796_56.peg

184. Eltrombopag M3 (Glucuronide Conjugate) beta-glucuronidase
   2 S-Adenosyl-L-homocysteine + Eltrombopag M3 (Glucuronide Conjugate) + 4 proton + 2 Nicotinamide adenine dinucleotide - reduced => 2 S-Adenosyl-L-methionine + D-glucuronate + 2 Nicotinamide adenine dinucleotide + Sb-611855 (Intermediate Of M3)  (cytosol)
   Genes: 1040638.5.1796_56.peg

185. glucuronide-conjugate of 3-methoxy-acetaminophen beta-glucuronidase
   S-Adenosyl-L-methionine + glucuronide-conjugate of 3-methoxy-acetaminophen + Water => 3-methoxy-acetaminophen + S-Adenosyl-L-homocysteine + D-glucuronate + proton  (cytosol)
   Genes: 1040638.5.1796_56.peg

Subsystem: Drug metabolism